One subsystem of Methanospirillum_hungatei_JF-1 (thepanlab/ProStoichiometric), a genome-scale metabolic model of Methanospirillum hungatei: 17 reactions and 18 genes.
The model file names no subsystems; reactions are grouped by the subsystem or pathway that their identifiers have in BiGG, VMH, KEGG or MetaCyc, so a group may be only a fragment of its pathway.

reaction | equation | compartment | EC | gene rule | PMID
3-dehydroquinate dehydratase, irreversible | 3-Dehydroquinate => 3-Dehydroshikimate + H2O | cytosol | 4.2.1.10 | WP_048067344.1 | -
Shikimate dehydrogenase | 3-Dehydroshikimate + H+ + NADPH <=> NADP+ + Shikimate | cytosol | 1.1.1.25, 1.1.1.282 | WP_048067309.1 | -
Shikimate kinase | ATP + Shikimate => ADP + H+ + Shikimate 5-phosphate | cytosol | 2.7.1.71 | WP_011448831.1 | -
3-phosphoshikimate 1-carboxyvinyltransferase | Phosphoenolpyruvate + Shikimate 5-phosphate <=> 5-O-(1-Carboxyvinyl)-3-phosphoshikimate + Phosphate | cytosol | 2.5.1.19 | WP_011448060.1 | -
Chorismate synthase | 5-O-(1-Carboxyvinyl)-3-phosphoshikimate => Chorismate + Phosphate | cytosol | 4.2.3.5 | WP_011448058.1 | -
Anthranilate synthase | Chorismate + L-Glutamine => Anthranilate + L-Glutamate + H+ + Pyruvate | cytosol | 4.1.3.27 | WP_011448771.1 or WP_204223075.1 or (WP_011448771.1 and WP_204223075.1) | -
Anthranilate phosphoribosyltransferase | Anthranilate + 5-Phospho-alpha-D-ribose 1-diphosphate => Diphosphate + N-(5-Phospho-D-ribosyl)anthranilate | cytosol | 2.4.2.18 | WP_011448771.1 or WP_011448772.1 or WP_204223075.1 | -
Phosphoribosylanthranilate isomerase (irreversible) | N-(5-Phospho-D-ribosyl)anthranilate => 1-(2-Carboxyphenylamino)-1-deoxy-D-ribulose 5-phosphate | cytosol | 5.3.1.24 | WP_048067415.1 | -
Indole-3-glycerol-phosphate synthase | 1-(2-Carboxyphenylamino)-1-deoxy-D-ribulose 5-phosphate + H+ => C'-(3-Indolyl)-glycerol 3-phosphate + CO2 + H2O | cytosol | 4.1.1.48 | WP_011448773.1 | -
Tryptophan synthase (indoleglycerol phosphate) | C'-(3-Indolyl)-glycerol 3-phosphate + L-Serine => Glyceraldehyde 3-phosphate + H2O + L-Tryptophan | cytosol | 4.2.1.20 | WP_011447604.1 or WP_011448775.1 or (WP_011447604.1 and WP_011448776.1) or (WP_011448775.1 and WP_011448776.1) | -
Tryptophan synthase (indoleglycerol phosphate) | C'-(3-Indolyl)-glycerol 3-phosphate => Glyceraldehyde 3-phosphate + Indole | cytosol | 4.1.2.8, 4.2.1.20 | WP_011448775.1 or WP_011448776.1 | -
Tryptophan synthase (indole) | Indole + L-Serine => H2O + L-Tryptophan | cytosol | 4.2.1.122, 4.2.1.20 | WP_011447604.1 or WP_011448775.1 | -
Phenylalanine transaminase | 2-Oxoglutarate + L-Phenylalanine <=> L-Glutamate + Phenylpyruvate | cytosol | 2.6.1.1, 2.6.1.5, 2.6.1.57, 2.6.1.9 | WP_011447940.1 or WP_011449436.1 or WP_048067531.1 | -
Tyrosine transaminase | 2-Oxoglutarate + L-Tyrosine <=> 3-(4-Hydroxyphenyl)pyruvate + L-Glutamate | cytosol | 2.6.1.1, 2.6.1.5, 2.6.1.57, 2.6.1.9 | WP_011447940.1 or WP_011449436.1 or WP_048067531.1 | -
Chorismate mutase | Chorismate => Prephenate | cytosol | 5.4.99.5 | WP_011448061.1 | -
Prephenate dehydrogenase | NAD+ + Prephenate => 3-(4-Hydroxyphenyl)pyruvate + CO2 + NADH | cytosol | 1.3.1.12 | WP_011448062.1 | -
Prephenate dehydratase | H+ + Prephenate => CO2 + H2O + Phenylpyruvate | cytosol | 4.2.1.51, 4.2.1.91 | WP_011448061.1 | -

Subsystem: Tyrosine, Tryptophan, and Phenylalanine Metabolism